Fatty acid biosynthesis in Escherichia coli O104 H4 str 11 04080
Subsystem of AGORA2 Escherichia coli O104 H4 str 11 04080, a genome-scale metabolic model of Escherichia coli O104 H4 str 11 04080, version 2.01. It holds 3 reactions and 2 genes.

1. 3-Hydroxy-OPC4-CoA :NAD+ Oxidoreductase (HOPC4OR)
   3-Hydroxy-OPC4-CoA + NAD+ <-> 3-Oxo-OPC4-CoA + H+ + NADH  (cytosol)
   Genes: BAE59_RS08240 or BAE59_RS25735

2. 3-Hydroxy-OPC6-CoA:NAD+ Oxidoreductase (HOPC6OR)
   3-Hydroxy-OPC6-CoA + NAD+ <-> 3-Oxo-OPC6-CoA + H+ + NADH  (cytosol)
   Genes: BAE59_RS08240 or BAE59_RS25735

3. 3-Hydroxy-OPC8-CoA:NAD+ Oxidoreductase (HOPC8OR)
   3-Hydroxy-OPC8-CoA + NAD+ <-> 3-Oxo-OPC8-CoA + H+ + NADH  (cytosol)
   Genes: BAE59_RS08240 or BAE59_RS25735

Genes: BAE59_RS08240, BAE59_RS25735